Glutathione metabolism in Escherichia coli TW06591
Subsystem of AGORA2 Escherichia coli TW06591, a genome-scale metabolic model of Escherichia coli TW06591, version 2.01. It holds 8 reactions and 13 genes.

1. (5-Glutamyl)-peptide:amino-acid 5-glutamyltransferase (5GLUP5T1), EC 2.3.2.2
   L-3-Cyanoalanine + L-glutamate + H+ <=> gamma-Glutamyl-beta-cyanoalanine + H2O  (cytosol)
   Genes: ECTW06591_RS06340
   MetaNetX MNXR74185

2. (5-Glutamyl)-peptide:amino-acid 5-glutamyltransferase (5GLUP5T2), EC 2.3.2.2
   L-3-Cyanoalanine + L-glutamate + 2 H+ => gamma-Glutamyl-3-aminopropiononitrile + CO2 + H2O  (cytosol)
   Genes: ECTW06591_RS06340
   MetaNetX MNXR79647

3. Alanyl Aminopeptidase (Cys-Gly) (AMPTASECG), EC 3.4.11.1, 3.4.11.2, 3.4.11.23, 3.4.13.-, 3.4.13.18
   L-cysteinylglycine + H2O => L-cysteine + Glycine  (cytosol)
   Genes: ECTW06591_RS00540 or ECTW06591_RS01920 or ECTW06591_RS11650 or ECTW06591_RS20855 or ECTW06591_RS24945 or ECTW06591_RS21665 or ECTW06591_RS10810 or (ECTW06591_RS21665 or ECTW06591_RS01720)
   Rhea 28786; KEGG R00899; MetaNetX MNXR95828

4. Gamma-Glutamylcysteine Synthetase (GLUCYS), EC 6.3.2.2
   ATP + L-cysteine + L-glutamate => ADP + gamma-L-Glutamyl-L-cysteine + H+ + phosphate  (cytosol)
   Genes: ECTW06591_RS10005
   Rhea 13288; KEGG R00894; MetaNetX MNXR100074

5. Glutathione Synthetase (GTHS), EC 6.3.2.3
   ATP + gamma-L-Glutamyl-L-cysteine + Glycine => ADP + Reduced glutathione + H+ + phosphate  (cytosol)
   Genes: ECTW06591_RS08645
   Rhea 13560; KEGG R00497; MetaNetX MNXR100450

6. Glutathione Peroxidase (GTHP), EC 1.11.1.9
   2 Reduced glutathione + Hydrogen peroxide => Oxidized glutathione + 2 H2O  (cytosol)
   Genes: ECTW06591_RS15575
   MetaNetX MNXR2828

7. glutathione disulfide reductase (GTHRD), EC 1.8.1.7
   2 Reduced glutathione + NADP+ <=> Oxidized glutathione + H+ + NADPH  (cytosol)
   Genes: ECTW06591_RS05950
   MetaNetX MNXR2826

8. Gamma-glutamyltransferase (GGTA), EC 2.3.2.2
   L-cysteinylglycine + L-glutamate => Reduced glutathione + H2O  (cytosol)
   Genes: ECTW06591_RS06340
   MetaNetX MNXR31648

Genes: ECTW06591_RS06340, ECTW06591_RS00540, ECTW06591_RS01920, ECTW06591_RS11650, ECTW06591_RS20855, ECTW06591_RS24945, ECTW06591_RS21665, ECTW06591_RS10810, ECTW06591_RS01720, ECTW06591_RS10005, ECTW06591_RS15575, ECTW06591_RS05950, ECTW06591_RS08645